iCN718 strain model 557600.4: Glycerophospholipid metabolism
Organism: Acinetobacter baumannii strain 557600.4
24 reactions and 32 genes.

reaction | equation | compartment | EC | gene rule | PMID
Glycerophosphodiester phosphodiesterase (Glycerophosphocholine) | Sn-Glycero-3-phosphocholine + H2O → Choline C5H14NO + Glycerol 3-phosphate + H+ | cytosol | 3.1.4.2, 3.1.4.46 | ABAYE0604 or ABAYE0826 | -
Glycerol-3-phosphate dehydrogenase (NADP) | Glycerol 3-phosphate + Nicotinamide adenine dinucleotide phosphate → Dihydroxyacetone phosphate + H+ + Nicotinamide adenine dinucleotide phosphate - reduced | cytosol | 1.1.1.94 | ABAYE1223 | -
Glycerol-3-phosphate dehydrogenase (menaquinone-8) | Glycerol 3-phosphate + Menaquinone 8 ⇌ Dihydroxyacetone phosphate + Menaquinol 8 | cytosol | - | ABAYE0817 | -
Glycerol 3 phosphate dehydrogenase  menaquinone 7 | Glycerol 3-phosphate + Menaquinone 7 C46H64O2 ⇌ Dihydroxyacetone phosphate + Menaquinol 7 C46H66O2 | cytosol | - | ABAYE0817 | -
Glycerol 3 phosphate dehydrogenase  NAD | Dihydroxyacetone phosphate + H+ + Nicotinamide adenine dinucleotide - reduced → Glycerol 3-phosphate + Nicotinamide adenine dinucleotide | cytosol | 1.1.1.8, 1.1.1.94 | ABAYE1223 | -
Glycerol-3-phosphate dehydrogenase (ubiquinone-8) | Glycerol 3-phosphate + Ubiquinone-8 → Dihydroxyacetone phosphate + Ubiquinol-8 | cytosol | - | ABAYE0817 | -
Phosphatidylglycerol synthase (n-C16:0) | CDP-1,2-dihexadecanoylglycerol + Glycerol 3-phosphate ⇌ CMP C9H12N3O8P + H+ + Phosphatidylglycerophosphate (dihexadecanoyl, n-C16:0) | cytosol | 2.7.8.5 | ABAYE3463 | -
Phosphatidylserine syntase (n-C16:0) | CDP-1,2-dihexadecanoylglycerol + L-Serine ⇌ CMP C9H12N3O8P + H+ + Phosphatidylserine (dihexadecanoyl, n-C16:0) | cytosol | 2.7.8.8 | ABAYE0470 | -
CLS | CDP-1,2-dihexadecanoylglycerol + Phosphatidylglycerol (dihexadecanoyl, n-C16:0) ⇌ Cardiolipin (tetrahexadecanoyl, n-C16:0) + CMP C9H12N3O8P | cytosol | - | - | -
Phosphatidylserine decarboxylase (n-C16:0) | H+ + Phosphatidylserine (dihexadecanoyl, n-C16:0) → CO2 + Phosphatidylethanolamine (dihexadecanoyl, n-C16:0) | cytosol | 4.1.1.65 | ABAYE0104 | -
PEPHL | Phosphatidylethanolamine (dihexadecanoyl, n-C16:0) ⇌ 2-Acyl-sn-glycero-3-phosphoethanolamine (n-C16:0) + 0.041 Beta hydroxy dodecanoic acid + 0.015 Decanoic acid + 0.048 Dodecanoic acid + 0.017 Heptadecanoic acid + 0.016 Heptadecenoic acid + 0.281 Hexadecanoic acid + 0.192 Hexadecenoic acid + 0.008 Octadecanoic acid + 0.375 Octadecenoic acid + 0.003 Pentadecanoic acid + 0.003 Tetradecanoic acid | cytosol | - | ABAYE1646 | -
G3POACTF | 0.041 Beta hydroxy dodecanoic acid + 0.015 Decanoyl acyl carrier protein + 0.048 Dodecanoyl-ACP + Glycerol 3-phosphate + 0.017 Heptadecanoyl-ACP + 0.016 Heptadecenoyl-ACP + 0.281 Hexanoyl acyl carrier protein + 0.192 Hexadecenoyl-ACP + 0.008 Octanoyl acyl carrier protein + 0.375 Octadecenoyl-ACP + 0.003 Pentadecanoyl-ACP + 0.003 Tetradecanoyl-ACP ⇌ 0.958 Acyl carrier protein + 1-acyl-sn-glycerol 3-phosphate | cytosol | - | ABAYE0397 | -
AGLPACTF | 1-acyl-sn-glycerol 3-phosphate + 0.041 Beta hydroxy dodecanoic acid + 0.015 Decanoyl acyl carrier protein + 0.048 Dodecanoyl-ACP + 0.017 Heptadecanoyl-ACP + 0.016 Heptadecenoyl-ACP + 0.281 Hexanoyl acyl carrier protein + 0.192 Hexadecenoyl-ACP + 0.008 Octanoyl acyl carrier protein + 0.375 Octadecenoyl-ACP + 0.003 Pentadecanoyl-ACP + 0.003 Tetradecanoyl-ACP ⇌ 0.958 Acyl carrier protein + 0.958 1,2-dihexadecanoyl-sn-glycerol 3-phosphate | cytosol | - | ABAYE0497 | -
CDP-diacylglycerol synthetase (n-C16:0) | CTP C9H12N3O14P3 + H+ + 1,2-dihexadecanoyl-sn-glycerol 3-phosphate ⇌ CDP-1,2-dihexadecanoylglycerol + Diphosphate | cytosol | 2.7.7.41 | ABAYE1580 | -
PLCE | Phosphatidylethanolamine (dihexadecanoyl, n-C16:0) ⇌ 1,2-Diacyl-sn-glycerol (dihexadecanoyl, n-C16:0) + Ethanolamine phosphate | cytosol | - | ABAYE1520 or ABAYE3825 | -
Diacylglycerol kinase (n-C16:0) | 1,2-Diacyl-sn-glycerol (dihexadecanoyl, n-C16:0) + ATP C10H12N5O13P3 → ADP C10H12N5O10P2 + H+ + 1,2-dihexadecanoyl-sn-glycerol 3-phosphate | cytosol | 2.7.1.107 | ABAYE0824 | -
PLCC | Phosphatidylcholine(16:0/16:0) ⇌ 1,2-Diacyl-sn-glycerol (dihexadecanoyl, n-C16:0) + Choline phosphate | cytosol | - | ABAYE1520 or ABAYE3825 | -
PLCG | Phosphatidylglycerol (dihexadecanoyl, n-C16:0) ⇌ 1,2-Diacyl-sn-glycerol (dihexadecanoyl, n-C16:0) + Glycerol 3-phosphate | cytosol | - | ABAYE1520 or ABAYE3825 | -
ACTF | Acetyl-CoA + Glycerol 3-phosphate → 2-acyl-sn-glycerol 3-phosphate + Coenzyme A | cytosol | - | ABAYE0497 or ABAYE0625 or ABAYE1513 or ABAYE1675 or ABAYE1715 or ABAYE1811 or ABAYE2153 or ABAYE2367 or ABAYE2457 or ABAYE2483 or ABAYE3572 or ABAYE3588 or ABAYE3697 or ABAYE3807 | -
PSPHL | Phosphatidylserine (dihexadecanoyl, n-C16:0) → 2-acyl-sn-glycero-3-phosphoserine + 0.041 Beta hydroxy dodecanoic acid + 0.015 Decanoic acid + 0.048 Dodecanoic acid + 0.017 Heptadecanoic acid + 0.016 Heptadecenoic acid + 0.281 Hexadecanoic acid + 0.192 Hexadecenoic acid + 0.008 Octadecanoic acid + 0.375 Octadecenoic acid + 0.003 Pentadecanoic acid + 0.003 Tetradecanoic acid | cytosol | - | ABAYE1646 | -
Phosphatidylglycerol phosphate phosphatase (n-C16:0) | H2O + Phosphatidylglycerophosphate (dihexadecanoyl, n-C16:0) → Phosphatidylglycerol (dihexadecanoyl, n-C16:0) + Phosphate | cytosol | 3.1.3.27 | ABAYE0091 or ABAYE0749 or ABAYE3269 | -
Glycerophosphodiester phosphodiesterase (Glycerophosphoethanolamine) | Sn-Glycero-3-phosphoethanolamine + H2O → Ethanolamine + Glycerol 3-phosphate + H+ | cytosol | 3.1.4.2, 3.1.4.46 | ABAYE0604 or ABAYE0826 | -
Ethanolamine ammonia-lyase | Ethanolamine → Acetaldehyde + Ammonium | cytosol | 4.3.1.7 | ABAYE1457 and ABAYE1458 | -
PCPHL | Phosphatidylcholine(16:0/16:0) → 2-acyl-sn-glycero-3-phosphatidylcholine + 0.041 Beta hydroxy dodecanoic acid + 0.015 Decanoic acid + 0.048 Dodecanoic acid + 0.017 Heptadecanoic acid + 0.016 Heptadecenoic acid + 0.281 Hexadecanoic acid + 0.192 Hexadecenoic acid + 0.008 Octadecanoic acid + 0.375 Octadecenoic acid + 0.003 Pentadecanoic acid + 0.003 Tetradecanoic acid | cytosol | - | ABAYE1646 | -